workspaceWorkingMsiModel25Aug (franciscozorrilla/Chalmers-iGEM2018), a genome-scale metabolic model of an organism or community that the file does not name: subsystems with one or two reactions
The model file names no subsystems; reactions are grouped by the subsystem or pathway that their identifiers have in BiGG, VMH, KEGG or MetaCyc, so a group may be only a fragment of its pathway.

Arginine and proline metabolism
1. 4 aminobutyrate transaminase (r2)
   4-Aminobutanoate + 2-Oxoglutarate => L-Glutamate + Succinic semialdehyde  (system)
2. N acetylglutamate synthase (r7)
   Acetyl-CoA + L-Glutamate => N-Acetyl-L-glutamate + CoA  (system)

Metabolic pathways
1. Adenosyl cobinamide phosphate guanyltransferase (r4)
   Adenosyl cobinamide phosphate + GTP => Adenosine-GDP-cobinamide + Diphosphate  (system)
2. acetate CoA ligase ADP forming (r5)
   ADP + Phosphate + Propanoyl-CoA => ATP + CoA + Propionate (n-C3:0)  (system)

Propanoate metabolism
1. acetylglutamate_kinase (r6)
   N-Acetyl-L-glutamate + ATP => N-Acetyl-L-glutamyl 5-phosphate + ADP  (system)

Lysine biosynthesis
1. LL-2,6-Diaminoheptanedioate 2-epimerase (r100)
   LL-2,6-Diaminoheptanedioate => meso-2,6-Diaminoheptanedioate  (system)
2. LL-2,6-diaminoheptanedioate:2-oxoglutarate aminotransferase (r107)
   2-Oxoglutarate + LL-2,6-Diaminoheptanedioate => L-Glutamate + H2O + 2,3,4,5-Tetrahydrodipicolinate  (system)

Histidine metabolism
1. Phosphoribosyl-ATP pyrophosphohydrolase (R04035)
   H2O + 1-(5-Phospho-D-ribosyl)-ATP => Diphosphate + 1-(5-Phosphoribosyl)-AMP  (system)
2. 1-(5-phospho-D-ribosyl)-ATP:diphosphate phospho-alpha-D-ribosyl-transferase (R01071)
   Diphosphate + 1-(5-Phospho-D-ribosyl)-ATP => ATP + 5-Phospho-alpha-D-ribose 1-diphosphate  (system)

Cysteine and methionine metabolism
1. Cysteine and methionine metabolism (r443)
   L-Homocysteine + 5-Methyltetrahydrofolate => L-Methionine + 5,6,7,8-Tetrahydrofolate  (system)

Phenylalanine, tyrosine and tryptophan biosynthesis
1. N-(5-Phospho-beta-D-ribosyl)anthranilate ketol-isomerase (r445)
   N-(5-Phospho-D-ribosyl)anthranilate => 1-(2-Carboxyphenylamino)-1-deoxy-D-ribulose 5-phosphate  (system)

Pyrimidine metabolism
1. ATP:dTMP phosphotransferase (r448)
   ATP + dTMP => ADP + dTDP  (system)

Biomass
1. Biomass_msi (r449)
   0.5621 L-Alanine + 0.3237 L-Arginine + 0.2638 L-Asparagine + 0.2638 L-Aspartate + 50.2 ATP + 0.1379 CTP + 0.1002 L-Cysteine + 0.0331 dATP + 0.0215 dCTP + 0.0215 dGTP + 0.0331 dTTP + 0.288 L-Glutamine + 0.288 L-Glutamate + 0.6704 Glycine + 0.2222 GTP + 50.2 H2O + 0.25 L-Histidine + 0.3179 L-Isoleucine + 0.493 L-Leucine + 0.3755 L-Lysine + 0.1682 L-Methionine + 0.2027 L-Phenylalanine + 0.2419 L-Proline + 0.2361 L-Serine + 0.2776 L-Threonine + 0.0622 L-Tryptophan + 0.1509 L-Tyrosine + 0.1489 UTP + 0.4631 L-Valine + 0.0154 Glycogen => 50.2 ADP + 50.2 Phosphate + Biomass_msi  (system)

Cofactor and Prosthetic Group Biosynthesis
1. 6-hydroxymethyl-dihydropterin pyrophosphokinase (HPPK2), EC 2.7.6.3
   ATP + 6-hydroxymethyl dihydropterin => AMP + 6-hydroxymethyl-dihydropterin pyrophosphate  (system)
2. Dihydroneopterin monophosphate dephosphorylase (DNMPPA), EC 3.6.1, 3.6.1.-
   H2O + Dihydroneopterin monophosphate => Phosphate + Dihydroneopterin  (system)

Folate Metabolism
1. alkaline phosphatase (Dihydroneopterin) (AKP1), EC 3.1.3.1
   2-Amino-4-hydroxy-6-(erythro-1,2,3-trihydroxypropyl)dihydropteridine triphosphate + 3 H2O => 3 Phosphate + Dihydroneopterin  (system)
2. dihydroneopterin aldolase (DHNPA2)
   Dihydroneopterin => Glycolaldehyde + 6-hydroxymethyl-dihydropterin pyrophosphate  (system)

Nucleotide Salvage Pathway
1. purine-nucleoside phosphorylase (Adenosine) (PUNP1), EC 2.4.2.1
   Adenine + alpha-D-Ribose 1-phosphate => Adenosine + Phosphate  (system)

Nicotinate and nicotinamide metabolism
1. NADPH:NAD+ oxidoreductase (R00112)
   NAD+ + NADPH => NADH + NADP+  (system)